One subsystem of GCA_000026225.1 (dienerlab/2026_strain_course), a genome-scale metabolic model of an organism or community that the file does not name: 16 reactions and 4 genes.

1. L-Aspartate:2-oxoglutarate aminotransferase, EC 2.6.1.1, 2.6.1.57, 2.6.1.27
   2-Oxoglutarate + L-Aspartate <=> L-Glutamate + Oxaloacetate  (cytosol)
   Genes: CU928158_2_3543 or CU928158_2_3919 or CU928158_2_997

2. L-Tryptophan:2-oxoglutarate aminotransferase, EC 2.6.1.1, 2.6.1.57, 2.6.1.27
   2-Oxoglutarate + L-Tryptophan <=> L-Glutamate + Indolepyruvate  (cytosol)
   Genes: CU928158_2_3543 or CU928158_2_3919 or CU928158_2_997

3. L-Phenylalanine:2-oxoglutarate aminotransferase, EC 2.6.1.1, 2.6.1.57, 2.6.1.27
   2-Oxoglutarate + L-Phenylalanine <=> L-Glutamate + Phenylpyruvate  (cytosol)
   Genes: CU928158_2_3543 or CU928158_2_3919 or CU928158_2_997

4. L-Tyrosine:2-oxoglutarate aminotransferase, EC 2.6.1.1, 2.6.1.57, 2.6.1.27
   2-Oxoglutarate + L-Tyrosine <=> L-Glutamate + p-hydroxyphenylpyruvate  (cytosol)
   Genes: CU928158_2_3543 or CU928158_2_3919 or CU928158_2_997

5. L-Cysteine:2-oxoglutarate aminotransferase, EC 2.6.1.1, 2.6.1.57, 2.6.1.27
   2-Oxoglutarate + L-Cysteine <=> L-Glutamate + Mercaptopyruvate  (cytosol)
   Genes: CU928158_2_3543 or CU928158_2_3919 or CU928158_2_997

6. L-Cysteate:2-oxoglutarate aminotransferase, EC 2.6.1.1, 2.6.1.57, 2.6.1.27
   2-Oxoglutarate + L-Cysteate <=> L-Glutamate + 3-Sulfopyruvate  (cytosol)
   Genes: CU928158_2_3543 or CU928158_2_3919 or CU928158_2_997

7. 3-Sulfino-L-alanine:2-oxoglutarate aminotransferase, EC 2.6.1.1, 2.6.1.57, 2.6.1.27
   2-Oxoglutarate + 3-Sulfinoalanine <=> L-Glutamate + 3-Sulfinopyruvate  (cytosol)
   Genes: CU928158_2_3543 or CU928158_2_3919 or CU928158_2_997

8. 5-Hydroxy-L-tryptophan:2-oxoglutarate aminotransferase, EC 2.6.1.1, 2.6.1.57, 2.6.1.27
   2-Oxoglutarate + 5-Hydroxy-L-tryptophan <=> L-Glutamate + 5-Hydroxyindolepyruvate  (cytosol)
   Genes: CU928158_2_3543 or CU928158_2_3919 or CU928158_2_997

9. L-erythro-4-Hydroxyglutamate:2-oxoglutarate aminotransferase, EC 2.6.1.1, 2.6.1.57, 2.6.1.27
   2-Oxoglutarate + (2S,4R)-2-amino-4-hydroxypentanedioate <=> L-Glutamate + (2R)-2-hydroxy-4-oxopentanedioate  (cytosol)
   Genes: CU928158_2_3543 or CU928158_2_3919 or CU928158_2_997

10. 4-hydroxyphenyllactate:NAD+ oxidoreductase, EC 1.1.1.110
   NAD + HPL <=> H+ + NADH + p-hydroxyphenylpyruvate  (cytosol)
   Genes: CU928158_2_1524

11. (R)-3-(4-hydroxyphenyl)lactate:NAD+ 2-oxidoreductase, EC 1.1.1.110
   NAD + (R)-3-(4-Hydroxyphenyl)lactate <=> H+ + NADH + p-hydroxyphenylpyruvate  (cytosol)
   Genes: CU928158_2_1524

12. 4-Hydroxyphenyllactate:NADP+ oxidoreductase, EC 1.1.1.110
   NADP + HPL <=> H+ + NADPH + p-hydroxyphenylpyruvate  (cytosol)
   Genes: CU928158_2_1524

13. (R)-3-(4-hydroxyphenyl)lactate:NADP+ 2-oxidoreductase, EC 1.1.1.110
   NADP + (R)-3-(4-Hydroxyphenyl)lactate <=> H+ + NADPH + p-hydroxyphenylpyruvate  (cytosol)
   Genes: CU928158_2_1524

14. Phenyllactate:NAD+ oxidoreductase, EC 1.1.1.110
   NAD + PLCT <=> H+ + NADH + Phenylpyruvate  (cytosol)
   Genes: CU928158_2_1524

15. Phenyllactate:NADP+ oxidoreductase, EC 1.1.1.110
   NADP + PLCT <=> H+ + NADPH + Phenylpyruvate  (cytosol)
   Genes: CU928158_2_1524

16. Indolelactate:NAD+ oxidoreductase, EC 1.1.1.110
   NAD + Indolelactate <=> H+ + NADH + Indolepyruvate  (cytosol)
   Genes: CU928158_2_1524

Genes: CU928158_2_3543, CU928158_2_3919, CU928158_2_997, CU928158_2_1524

Subsystem: PWY-8017-2